Lactobacillus kunkeei EFB6 (Tjmoutinho/Lactobacillus): Drug metabolism - cytochrome P450
Organism: Apilactobacillus kunkeei EFB6
3 reactions and 3 genes.
The model file names no subsystems; reactions are grouped by the subsystem or pathway that their identifiers have in BiGG, VMH, KEGG or MetaCyc, so a group may be only a fragment of its pathway.

- NAD + 4-Hydroxy-5-phenyltetrahydro-1,3-oxazin-2-one ⇌ NADH + H+ + 5-Phenyl-1,3-oxazinane-2,4-dione in the cytosol. 4-hydroxy-5-phenyltetrahydro-1,3-oxazin-2-one:NAD+ oxidoreductase (EC 1.1.1.1), encoded by 1419324_._3_._peg_._1186 or 1419324_._3_._peg_._1200 or 1419324_._3_._peg_._452.
- NADH + H+ + Aldophosphamide ⇌ NAD + Alcophosphamide in the cytosol. alcophosphamide:NAD+ oxidoreductase (EC 1.1.1.1), encoded by 1419324_._3_._peg_._1186 or 1419324_._3_._peg_._1200 or 1419324_._3_._peg_._452.
- NAD + 2-Phenyl-1,3-propanediol monocarbamate ⇌ NADH + H+ + 3-Carbamoyl-2-phenylpropionaldehyde in the cytosol. 2-phenyl-1,3-propanediol monocarbamate:NAD+ oxidoreductase (EC 1.1.1.1), encoded by 1419324_._3_._peg_._1186 or 1419324_._3_._peg_._1200 or 1419324_._3_._peg_._452.